Vitamin A metabolism in an organism or community that the file does not name
Subsystem of panLactobacillus_crispatus (korem-lab/pymgpipe), a genome-scale metabolic model of an organism or community that the file does not name. It holds 4 reactions.

- Nicotinamide adenine dinucleotide + All-trans-Retinol <=> proton + Nicotinamide adenine dinucleotide - reduced + All-trans-Retinal in the cytosol. Retinol Dehydrogenase (All-Trans) (EC 1.1.1.1, 1.1.1.105), no gene assigned.
- All-trans-Retinol <=> 11-cis-retinol in the cytosol. Retinol Isomerase (11-Cis) (EC 5.2.1.7), no gene assigned.
- Palmitoyl-CoA (n-C16:0CoA) + 11-cis-retinol <=> 11-Cis-Retinyl-Palmitate + Coenzyme A in the cytosol. Long-Chain-Alcohol O-Fatty-Acyltransferase, no gene assigned.
- Acyl coenzyme A + All-trans-Retinol <=> Retinyl Ester + Coenzyme A + proton in the cytosol. Acyl-CoA:retinol O-acyltransferase, no gene assigned.